Pathway: Pantothenate and CoA biosynthesis - Rahnella aceris ZF458
KEGG pathway race00770
Organism: Rahnella aceris ZF458 (Prokaryotes > Bacteria > Enterobacteria > Rahnella)
The steps and any description are KEGG's general ones. This genome's genes are matched to them by orthology.
Class: Metabolism > Metabolism of cofactors and vitamins

## Pantothenate biosynthesis, valine/L-aspartate => pantothenate (module M00119, complete in this genome)
1) L-Valine <=> 3-Methyl-2-oxobutanoic acid. L-Valine + 2-Oxoglutarate <=> 3-Methyl-2-oxobutanoic acid + L-Glutamate (R01214, EC 2.6.1.42). Catalysed by branched-chain amino acid aminotransferase: JHW33_15750.
2) 3-Methyl-2-oxobutanoic acid => 2-Dehydropantoate. 5,10-Methylenetetrahydrofolate + 3-Methyl-2-oxobutanoic acid + H2O <=> Tetrahydrofolate + 2-Dehydropantoate (R01226, EC 2.1.2.11). Catalysed by 3-methyl-2-oxobutanoate hydroxymethyltransferase: panB (JHW33_12560).
3) 2-Dehydropantoate <=> (R)-Pantoate. (R)-Pantoate + NADP+ <=> 2-Dehydropantoate + NADPH + H+ (R02472, EC 1.1.1.169). Catalysed by 2-dehydropantoate 2-reductase: panE (JHW33_11040), JHW33_23520, panE (JHW33_25370).
4) New starting compound: L-Aspartate => beta-Alanine. L-Aspartate <=> beta-Alanine + CO2 (R00489, EC 4.1.1.11). Catalysed by aspartate 1-decarboxylase: panD (JHW33_12570).
5) (R)-Pantoate + beta-Alanine => Pantothenate. ATP + (R)-Pantoate + beta-Alanine <=> AMP + Diphosphate + Pantothenate (R02473, EC 6.3.2.1). Catalysed by pantoate--beta-alanine ligase: panC (JHW33_12565).

## Coenzyme A biosynthesis, pantothenate => CoA (module M00120, complete in this genome)
1) Pantothenate => D-4'-Phosphopantothenate. ATP + Pantothenate <=> ADP + D-4'-Phosphopantothenate (R03018, EC 2.7.1.33). Catalysed by type I pantothenate kinase: coaA (JHW33_15080).
2) D-4'-Phosphopantothenate => (R)-4'-Phosphopantothenoyl-L-cysteine. CTP + D-4'-Phosphopantothenate + L-Cysteine <=> CMP + Diphosphate + (R)-4'-Phosphopantothenoyl-L-cysteine (R04231, EC 6.3.2.5). Catalysed by phosphopantothenoylcysteine decarboxylase / phosphopantothenate---cysteine ligase: coaBC (JHW33_16195).
3) (R)-4'-Phosphopantothenoyl-L-cysteine => Pantetheine 4'-phosphate. (R)-4'-Phosphopantothenoyl-L-cysteine <=> Pantetheine 4'-phosphate + CO2 (R03269, EC 4.1.1.36). Catalysed by phosphopantothenoylcysteine decarboxylase / phosphopantothenate---cysteine ligase: coaBC.
4) Pantetheine 4'-phosphate <=> Dephospho-CoA. ATP + Pantetheine 4'-phosphate <=> Diphosphate + Dephospho-CoA (R03035, EC 2.7.7.3). Catalysed by pantetheine-phosphate adenylyltransferase: coaD (JHW33_16170).
5) Dephospho-CoA => CoA. ATP + Dephospho-CoA <=> ADP + CoA (R00130, EC 2.7.1.24). Catalysed by dephospho-CoA kinase: coaE (JHW33_12790).

## Further reactions
* 3-Aminopropanal => beta-Alanine. 3-Aminopropanal + NAD+ + H2O <=> beta-Alanine + NADH + H+ (R00904, EC 1.2.1.3). Catalysed by aldehyde dehydrogenase (NAD+): JHW33_22670, JHW33_23105.
* Pantetheine 4'-phosphate <=> Dephospho-CoA. Dephospho-CoA + H2O <=> Pantetheine 4'-phosphate + AMP (R03036, EC 3.6.1.9). Catalysed by nucleoside triphosphate diphosphatase: mazG (JHW33_19910).
* CoA + Apo-[acyl-carrier protein] => Acyl-carrier protein + Adenosine 3',5'-bisphosphate. CoA + Apo-[acyl-carrier protein] <=> Adenosine 3',5'-bisphosphate + Acyl-carrier protein (R01625, EC 2.7.8.7, 2.7.8.-). Catalysed by holo-[acyl-carrier protein] synthase: JHW33_11365; 4'-phosphopantetheinyl transferase: JHW33_21270.
* Acyl-carrier protein => Pantetheine 4'-phosphate + Apo-[acyl-carrier protein]. Acyl-carrier protein + H2O <=> Pantetheine 4'-phosphate + Apo-[acyl-carrier protein] (R01623, EC 3.1.4.14). Catalysed by acyl carrier protein phosphodiesterase: JHW33_11135.
* Pyruvate => (S)-2-Acetolactate. (S)-2-Acetolactate + CO2 <=> 2 Pyruvate (R00226, EC 2.2.1.6). Catalysed by acetolactate synthase I/II/III large subunit: ilvI (JHW33_12915), alsS (JHW33_13510), JHW33_15760; acetolactate synthase I/III small subunit: ilvN (JHW33_12910); acetolactate synthase II small subunit: ilvM (JHW33_15755).
* (S)-2-Acetolactate => (R)-2,3-Dihydroxy-3-methylbutanoate. (R)-2,3-Dihydroxy-3-methylbutanoate + NADP+ <=> (S)-2-Acetolactate + NADPH + H+ (R04439, EC 1.1.1.86). Catalysed by ketol-acid reductoisomerase: ilvC (JHW33_15730).
* (R)-2,3-Dihydroxy-3-methylbutanoate => 3-Methyl-2-oxobutanoic acid. (R)-2,3-Dihydroxy-3-methylbutanoate <=> 3-Methyl-2-oxobutanoic acid + H2O (R04441, EC 4.2.1.9). Catalysed by dihydroxy-acid dehydratase: ilvD (JHW33_15745).
* Pantetheine => Pantetheine 4'-phosphate. ATP + Pantetheine <=> ADP + Pantetheine 4'-phosphate (R02971, EC 2.7.1.33). Catalysed by type I pantothenate kinase: coaA.
* N-((R)-Pantothenoyl)-L-cysteine => (R)-4'-Phosphopantothenoyl-L-cysteine. ATP + N-((R)-Pantothenoyl)-L-cysteine <=> ADP + (R)-4'-Phosphopantothenoyl-L-cysteine (R04391, EC 2.7.1.33). Catalysed by type I pantothenate kinase: coaA.

## Modules complete in this genome
* Valine/isoleucine biosynthesis, pyruvate => valine / 2-oxobutanoate => isoleucine (M00019)
* Pantothenate biosynthesis, valine/L-aspartate => pantothenate (M00119)
* Coenzyme A biosynthesis, pantothenate => CoA (M00120)
